Shewanella_baltica_S30_bc25_testmultiplegenomes (TheMEMOLab/SalmonMicrobialGenomeAtlas_SMGA): genome-scale metabolic model of Shewanella baltica
File Shewanella_baltica_S30_bc25_testmultiplegenomes.mat in the GitHub repository TheMEMOLab/SalmonMicrobialGenomeAtlas_SMGA.

The model has 1306 reactions, 1157 metabolites and 922 genes. Metabolites by compartment: cytosol 1056, extracellular space 101.
The model file names no subsystems; reactions are grouped by the subsystem or pathway that their identifiers have in BiGG, VMH, KEGG or MetaCyc, so a group may be only a fragment of its pathway.

Subsystems (reactions, genes):
- Reactions with no subsystem: 301, 247
- Transport: 118, 123
- Exchange/demand reaction: 100, 0
- Purine metabolism: 73, 57
- Pyrimidine metabolism: 69, 36
- Fatty acid biosynthesis: 34, 23
- Arginine and proline metabolism: 27, 43
- Glycine, serine and threonine metabolism: 26, 34
- Porphyrin and chlorophyll metabolism: 25, 22
- Alanine, aspartate and glutamate metabolism: 21, 39
- Cysteine and methionine metabolism: 21, 25
- Phenylalanine, tyrosine and tryptophan biosynthesis: 20, 19
- Valine, leucine and isoleucine degradation: 19, 17
- Ubiquinone and other terpenoid-quinone biosynthesis: 18, 21
- Pentose phosphate pathway: 18, 16
- Glycolysis / Gluconeogenesis: 17, 27
- Lipopolysaccharide biosynthesis: 17, 18
- Histidine metabolism: 15, 16
- Folate biosynthesis: 14, 18
- Fatty acid elongation: 14, 9
- Nicotinate and nicotinamide metabolism: 13, 14
- Pantothenate and CoA biosynthesis: 13, 11
- Fatty Acid Degradation: 12, 11
- Glyoxylate and dicarboxylate metabolism: 11, 19
- Starch and sucrose metabolism: 11, 9
- Citrate cycle (TCA cycle): 11, 11
- Lysine biosynthesis: 11, 8
- Valine, leucine and isoleucine biosynthesis: 11, 11
- Amino sugar and nucleotide sugar metabolism: 10, 12
- Pyruvate metabolism: 10, 11
- Riboflavin metabolism: 9, 8
- Vitamin B6 metabolism: 9, 8
- Propanoate metabolism: 9, 13
- One carbon pool by folate: 9, 8
- Terpenoid backbone biosynthesis: 8, 7
- biotin biosynthesis I: 8, 12
- Thiamine metabolism: 7, 4
- Peptidoglycan biosynthesis: 7, 6
- Glutathione metabolism: 6, 15
- Phenylalanine metabolism: 6, 16
- Galactose metabolism: 6, 7
- Biotin metabolism: 6, 5
- molybdenum cofactor biosynthesis: 6, 8
- Exchange and demand reactions: 5, 0
- Nitrogen metabolism: 5, 5
- superpathway of chorismate metabolism: 5, 4
- Methane metabolism: 5, 4
- Glycerophospholipid metabolism: 5, 5
- Streptomycin biosynthesis: 5, 8
- Lysine degradation: 4, 3
- beta-Alanine metabolism: 4, 5
- Carbon fixation in photosynthetic organisms: 4, 4
- Glycerolipid metabolism: 4, 8
- D-Glutamine and D-glutamate metabolism: 3, 4
- Sulfur metabolism: 3, 6
- Inositol phosphate metabolism: 3, 2
- Benzoate degradation: 3, 5
- Taurine and hypotaurine metabolism: 2, 3
- Pentose and glucuronate interconversions: 2, 2
- D-Alanine metabolism: 2, 2
- Carbon fixation pathways in prokaryotes: 2, 3
- Synthesis and degradation of ketone bodies: 2, 3
- Butanoate metabolism: 2, 7
- Tyrosine metabolism: 2, 2
- Fructose and mannose metabolism: 2, 2
- adenosylcobalamin biosynthesis II (aerobic): 2, 1
- long-chain fatty acid activation: 2, 5
- glycerol-3-phosphate to cytochrome bo oxidase electron transfer: 2, 1
- aerobic respiration I (cytochrome c): 2, 11
- thiazole biosynthesis II (aerobic bacteria): 2, 2
- bis(guanylyl molybdenum cofactor) biosynthesis: 2, 1
- (aminomethyl)phosphonate degradation: 1, 1
- iron reduction and absorption: 1, 0
- pyruvate fermentation to acetate and lactate I: 1, 4
- superoxide radicals degradation: 1, 1
- pentose phosphate pathway (oxidative branch) I: 1, 1
- glycerol degradation V: 1, 1
- superpathway of (Kdo)2-lipid A biosynthesis: 1, 1
- L-lysine biosynthesis I: 1, 1
- 2-deoxy-D-glucose 6-phosphate degradation: 1, 1
- L-valine degradation I: 1, 1
- Aminobenzoate degradation: 1, 5
- Biosynthesis of siderophore group nonribosomal peptides: 1, 2
- Selenocompound metabolism: 1, 1
- Caprolactam degradation: 1, 1
- Cyanoamino acid metabolism: 1, 2
- Tryptophan metabolism: 1, 0
- rubber biosynthesis: 1, 1
- superpathway of purine nucleotides de novo biosynthesis II: 1, 1
- formaldehyde oxidation II (glutathione-dependent): 1, 1
- ophiobolin F biosynthesis: 1, 1
- S-adenosyl-L-methionine cycle I: 1, 1
- Geraniol degradation: 1, 1
- 9-decynoate biosynthesis: 1, 4
- ATP biosynthesis: 1, 9
- superpathway of histidine, purine, and pyrimidine biosynthesis: 1, 1
- sporopollenin precursors biosynthesis: 1, 1
- Biosynthesis of unsaturated fatty acids: 1, 1
- Lipid A-core biosynthesis (E. coli K-12): 1, 1
- superpathway of methylglyoxal degradation: 1, 1
- bis(tungstenpterin) cofactor biosynthesis: 1, 3
- superpathway of phospholipid biosynthesis I (bacteria): 1, 1
- heterolactic fermentation: 1, 1
- thiamine diphosphate biosynthesis I (E. coli): 1, 1
- lipoate biosynthesis and incorporation III (Bacillus): 1, 1
- L-lysine degradation VII: 1, 0
- guanylyl molybdenum cofactor biosynthesis: 1, 1
- glycogen degradation I: 1, 1
- cytidylyl molybdenum cofactor biosynthesis: 1, 1
- biotin biosynthesis II: 1, 1
- pyoverdine I biosynthesis: 1, 1
- thiazole biosynthesis I (facultative anaerobic bacteria): 1, 1
- methylerythritol phosphate pathway I: 1, 1
- methanogenesis from H2 and CO2: 1, 1
- prenylated FMNH2 biosynthesis: 1, 1

Biomass reaction GramNegativeBiomass auto biomass: 40.1102 ATP + 35.5403 H2O + 0.00280616 Thiamine diphosphate + 0.00280616 Riboflavin + 0.00280616 Fe2+ + 0.00280616 Iron (Fe3+) + 0.00280616 Nicotinamide adenine dinucleotide + 0.00280616 Nicotinamide adenine dinucleotide phosphate + 0.219088 L-Glutamate + 0.219088 L-Glutamine + 0.00280616 Reduced glutathione + 0.00280616 Coenzyme A + 0.0908319 UTP + 0.00280616 FMN + 0.00280616 Flavin adenine dinucleotide oxidized + 0.00280616 Pyridoxal 5'-phosphate + 0.127801 L-Methionine + 0.00280616 S-Adenosyl-L-methionine + 0.179456 L-Serine + 0.427934 L-Alanine + 0.00280616 Protoheme + 0.135407 GTP + 0.200831 L-Aspartate + 0.50987 Glycine + 0.00280616 UDP-N-acetyl-D-glucosamine + 0.285438 L-Lysine + 0.200831 L-Asparagine + 0.0841036 CTP + 0.00280616 Sulfate + 0.246697 L-Arginine + 0.00280616 Putrescine + 0.0472019 L-Tryptophan + 0.154519 L-Phenylalanine + 0.120677 L-Tyrosine + 0.211073 L-Threonine + 0.0761465 L-Cysteine + 0.00280616 5,6,7,8-Tetrahydrofolate + 0.00280616 10-Formyltetrahydrofolate + 0.00280616 5-Methyltetrahydrofolate + 0.00280616 Biotin + 0.375389 L-Leucine + 0.0171748 DATP + 0.0792636 L-Histidine + 0.352233 L-Valine + 0.184355 L-Proline + 0.00280616 Adenosylcobalamin + 0.0148677 DGTP + 0.00280616 Spermidine + 0.0171748 DTTP + 0.241799 L-Isoleucine + 0.0148677 DCTP + 0.00280616 Siroheme + 0.0250106 Undecaprenyl diphosphate + 0.00280616 Zinc + 0.00280616 Potassium + 0.00280616 ACP + 0.00280616 Calcium + 0.00280616 Copper + 0.00280616 Magnesium + 0.0311453 Phosphatidylethanolamine (dioctadecanoyl, n-C18:0) + 0.0311453 Phosphatidylglycerol (dioctadecanoyl, n-C18:0) + 0.00280616 Co2+ + 0.00280616 Ubiquinone-8 + 0.00280616 Menaquinone 8 + 0.00280616 2-Demethylmenaquinone 8 + 0.0250106 PGP + proteinsynth + dnarep + rnatrans + 0.0250106 Core oligosaccharide lipid A + 0.0311453 Cardiolipin (tetraoctadecanoyl, n-C18:0) + 0.00280616 Manganese + 0.00280616 Chloride => 40 H+ + 40 ADP + 39.9972 Phosphate + Biomass: total + 0.484603 Diphosphate + 0.00280616 5,6-Dimethylbenzimidazole + 0.00280616 Cobinamide + 0.00280616 Apoprotein + 0.0250106 PGPm1